1496.5984.PATRIC.KEGGprot.bhi (csbl/cdifficile_diet_interactions): Biosynthesis of unsaturated fatty acids
Organism: an organism or community that the file does not name
11 reactions and 5 genes.
The model file names no subsystems; reactions are grouped by the subsystem or pathway that their identifiers have in BiGG, VMH, KEGG or MetaCyc, so a group may be only a fragment of its pathway.
Gene identifiers with a prefix, such as cdf:CD630_11820, appear to be sequence matches in KEGG and can belong to other species.

reaction | equation | compartment | EC | gene rule | PMID
rxn07573 | 3-Oxostearoyl-CoA + NADPH + H+ <=> 3-Hydroxystearoyl-CoA + NADP | cytosol | 1.1.1.- | cdf:CD630_11820 or dwd:DSCW_59070 or bhy:BHWA1_00910 or cdf:CD630_25770 | -
rxn11714 | (5Z,8Z,11Z,14Z,17Z)-Icosapentaenoyl-CoA + H2O => Eicosapentaenoic acid + CoA + H+ | cytosol | 3.1.2.2 | rst:ATY39_10555 | -
rxn11717 | 8,11,14-Icosatrienoyl-CoA + H2O => 8,11,14-Icosatrienoate + CoA + H+ | cytosol | 3.1.2.2 | rst:ATY39_10555 | -
Arachidoyl-Coa Hydrolase | Icosanoyl-CoA + H2O => Arachidic acid + CoA + H+ | cytosol | 3.1.2.2 | rst:ATY39_10555 | -
Oleoyl-CoA hydrolase | Oleoyl-CoA + H2O => Oleate + CoA + H+ | cytosol | 3.1.2.-, 3.1.2.2 | rst:ATY39_10555 | -
rxn11713 | alpha-Linolenoyl-CoA + H2O => Linolenate + CoA + H+ | cytosol | 3.1.2.2 | rst:ATY39_10555 | -
Stearoyl-CoA hydrolase | strcoa + H2O => ocdca + CoA + H+ | cytosol | 3.1.2.2 | rst:ATY39_10555 | -
rxn11715 | (4Z,7Z,10Z,13Z,16Z,19Z)-Docosahexaenoyl-CoA + H2O => Docosahexaenoic acid + CoA + H+ | cytosol | 3.1.2.2 | rst:ATY39_10555 | -
LINOLEOYL-RXN | Linoleoyl-CoA + H2O => Linoleate + CoA + H+ | cytosol | 3.1.2.-, 3.1.2.2 | rst:ATY39_10555 | -
rxn11716 | gamma-Linolenoyl-CoA + H2O => Gamolenic acid + CoA + H+ | cytosol | 3.1.2.2 | rst:ATY39_10555 | -
R08183 | Arachidonyl-CoA + H2O => Arachidonate + CoA + H+ | cytosol | 3.1.2.2 | rst:ATY39_10555 | -